# Xylene degradation - Aliarcobacter butzleri 7h1h
KEGG pathway abl00622
Organism: Aliarcobacter butzleri 7h1h (Prokaryotes > Bacteria > Campylobacterota > Aliarcobacter)
Derived from the reference map by orthology, which does not show that the pathway is active here.
Class: Metabolism > Xenobiotics biodegradation and metabolism

## Reactions
  4-Hydroxy-2-oxopentanoate => Pyruvate + Acetaldehyde. Acetaldehyde + Pyruvate <=> 4-Hydroxy-2-oxopentanoate (R00750, EC 4.1.3.39). Catalysed by 4-hydroxy 2-oxovalerate aldolase: A7H1H_0663, A7H1H_1505.
  2-Hydroxy-5-methyl-cis,cis-muconate <=> 2-Oxo-5-methyl-cis-muconate (R05389, EC 5.3.2.6). Catalysed by 4-oxalocrotonate tautomerase: A7H1H_0832.
